EMBL GEMs Bacillus massiliogorillae G2: Glycine and Serine Metabolism
Organism: Bacillus massiliogorillae G2
9 reactions and 12 genes.
The model file names no subsystems; reactions are grouped by the subsystem or pathway that their identifiers have in BiGG, VMH, KEGG or MetaCyc, so a group may be only a fragment of its pathway.

reaction | equation | compartment | EC | gene rule | PMID
DSERDHr: D-serine dehydrogenase | NADP+ + D-Serine <=> 2-Aminomalonate semialdehyde + H+ + NADPH | cytosol | - | WP_042350120.1 | -
LSERDHr: L-serine dehydrogenase | NADP+ + L-Serine <=> 2-Aminomalonate semialdehyde + H+ + NADPH | cytosol | 1.1.1.276 | WP_042350120.1 | -
GLYCK2: Glycerate kinase | ATP + (R)-Glycerate => D-Glycerate 2-phosphate + ADP + H+ | cytosol | 2.7.1.31 | WP_081707510.1 | -
PGCD: Phosphoglycerate dehydrogenase | 3-Phospho-D-glycerate + NAD+ => 3-Phosphohydroxypyruvate + H+ + NADH | cytosol | 1.1.1.95 | WP_042346302.1 | -
PSERT: Phosphoserine transaminase | 3-Phosphohydroxypyruvate + L-Glutamate => 2-Oxoglutarate + O-Phospho-L-serine | cytosol | 2.6.1.52 | WP_042349145.1 or WP_042349654.1 | -
PSP_L: Phosphoserine phosphatase (L-serine) | H2O + O-Phospho-L-serine => Phosphate + L-Serine | cytosol | 3.1.3.3 | WP_042349419.1 or WP_052343859.1 | -
GHMT2r: Glycine hydroxymethyltransferase, reversible | L-Serine + 5,6,7,8-Tetrahydrofolate <=> Glycine + H2O + 5,10-Methylenetetrahydrofolate | cytosol | 2.1.2.1 | WP_042351024.1 | -
SERD_L: L-serine deaminase | L-Serine => Ammonium + Pyruvate | cytosol | 4.3.1.19 | WP_042349300.1 or (WP_042348964.1 and WP_042348965.1) | -
SERD_D: D-serine deaminase | D-Serine => Ammonium + Pyruvate | cytosol | 4.3.1.18 | WP_042349889.1 | -

Genes: WP_042350120.1, WP_042351024.1, WP_081707510.1, WP_042346302.1, WP_042349145.1, WP_042349654.1, WP_042349419.1, WP_052343859.1, WP_042349889.1, WP_042349300.1, WP_042348964.1, WP_042348965.1